Histidine metabolism in Neisseria gonorrhoeae
Subsystem of 485.9947 (emmamglass/PATHGENN), a genome-scale metabolic model of Neisseria gonorrhoeae. It holds 9 reactions and 12 genes.
The model file names no subsystems; reactions are grouped by the subsystem or pathway that their identifiers have in BiGG, VMH, KEGG or MetaCyc, so a group may be only a fragment of its pathway.
Gene identifiers with a prefix, such as ngo:NGO1238, appear to be sequence matches in KEGG and can belong to other species.

- PRPP + ATP -> Phosphoribosyl-ATP + PPi + H+ in the cytosol. Phosphoribosyladenosine Triphosphate:Pyrophosphate Phosphoribosyltransferase (EC 2.4.2.17), encoded by ngo:NGO1238 or ngo:NGO0397.
- H2O + Phosphoribosyl-ATP -> Phosphoribosyl-AMP + PPi + 2 H+ in the cytosol. Phosphoribosyl-Atp Pyrophosphatase (EC 3.6.1.31), encoded by vff:VITFI_CDS0187 or ngo:NGO0185.
- H2O + Phosphoribosyl-AMP <-> phosphoribosylformiminoaicar-phosphate in the cytosol. 1-(5-phospho-D-ribosyl)-AMP 1,6-hydrolase (EC 3.5.4.19), encoded by vff:VITFI_CDS0187 or ngo:NGO0210.
- phosphoribosylformiminoaicar-phosphate <-> phosphoribulosylformimino-AICAR-phosphate in the cytosol. 1-(5-Phosphoribosyl)-5-[(5-Phosphoribosylamino)Methylideneamino]Imidazole-4-Carboxamide Ketol-Isomerase (EC 5.3.1.16), encoded by ngo:NGO0212.
- phosphoribulosylformimino-AICAR-phosphate + L-Glutamine -> L-Glutamate + H+ + D-erythro-imidazol-glycerol-phosphate + AICAR in the cytosol. GLUTAMIDOTRANS-RXN (EC 2.4.2.-, 4.1.3.-, 4.3.2.10), encoded by ngo:NGO0213 or rsy:RSUY_05230 or ngo:NGO0211.
- L-Glutamate + imidazole acetol-phosphate <-> L-histidinol-phosphate + 2-Oxoglutarate in the cytosol. 5-Amino-2-oxopentanoate:2-oxoglutarate aminotransferase (EC 2.6.1.9), encoded by ngo:NGO1241.
- D-erythro-imidazol-glycerol-phosphate -> imidazole acetol-phosphate + H2O in the cytosol. D-erythro-1-(Imidazol-4-yl)glycerol 3-phosphate hydro-lyase (EC 4.2.1.19), encoded by ngk:NGK_0265.
- L-Histidinol + NAD <-> NADH + H+ + L-Histidinal in the cytosol. Histidinol dehydrogenase (EC 1.1.1.23), encoded by ngo:NGO1240.
- L-Histidinal + H2O + NAD <-> L-Histidine + NADH + 2 H+ in the cytosol. Histidinal dehydrogenase (EC 1.1.1.23), encoded by ngo:NGO1240.